Model Exported from COBRA Toolbox (LucaKristinas/msc-thesis-metabolism-to-ecology): Folate Biosynthesis
Organism: an organism or community that the file does not name
14 reactions and 7 genes.

- NADPH + Folate => NADP+ + 7,8-Dihydrofolate in the cytosol. folate reductase (EC 1.5.1.3), encoded by I3242_08320.
- H+ + NADPH + 7,8-Dihydrofolate <=> NADP+ + 5,6,7,8-Tetrahydrofolate in the cytosol. dihydrofolate reductase (EC 1.5.1.3), encoded by I3242_08320.
- ATP + L-Glutamate + 5,6,7,8-Tetrahydrofolate <=> ADP + H+ + Phosphate + Tetrahydrofolyl-[Glu](2) in the cytosol. Tetrahydrofolate:L-glutamate gamma-ligase (ADP-forming) (EC 6.3.2.17), encoded by I3242_06535.
- L-Glutamine + chorismate => L-Glutamate + 4-amino-4-deoxychorismate in the cytosol. 4-amino-4-deoxychorismate synthase (EC 2.6.1.85), encoded by I3242_00285.
- ATP + L-Glutamate + Dihydropteroate => ADP + H+ + Phosphate + 7,8-Dihydrofolate in the cytosol. dihydrofolate synthase (EC 6.3.2.12), encoded by I3242_06535.
- H2O + GTP => H+ + Formate + 2-Amino-4-hydroxy-6-(erythro-1,2,3-trihydroxypropyl)dihydropteridine triphosphate in the cytosol. GTP cyclohydrolase I (EC 3.5.4.16), encoded by I3242_08215.
- H2O + 2-Amino-4-hydroxy-6-(erythro-1,2,3-trihydroxypropyl)dihydropteridine triphosphate => H+ + Diphosphate + Dihydroneopterin monophosphate in the cytosol. Dihydroneopterin triphosphate pyrophosphatase (EC 3.6.1.67), encoded by I3242_02360.
- H2O + Dihydroneopterin monophosphate => Phosphate + Dihydroneopterin in the cytosol. Dihydroneopterin monophosphate dephosphorylase (EC 3.6.1.-), encoded by I3242_02360.
- Dihydroneopterin => 6-hydroxymethyl dihydropterin + Glycolaldehyde in the cytosol. dihydroneopterin aldolase (EC 4.1.2.25), encoded by I3242_08205.
- ATP + 6-hydroxymethyl dihydropterin => H+ + AMP + 6-hydroxymethyl-dihydropterin pyrophosphate in the cytosol. 6-hydroxymethyl-dihydropterin pyrophosphokinase (EC 2.7.6.3), encoded by I3242_08205.
- 6-hydroxymethyl-dihydropterin pyrophosphate + 4-Aminobenzoate => Diphosphate + Dihydropteroate in the cytosol. dihydropteroate synthase (EC 2.5.1.15), encoded by I3242_08210.
- Dihydroneopterin => Glycolaldehyde + 2-Amino-4-hydroxy-6-hydroxymethyl-7,8-dihydropteridine in the cytosol. dihydroneopterin aldolase (EC 4.1.2.25), encoded by I3242_08205.
- ATP + 2-Amino-4-hydroxy-6-hydroxymethyl-7,8-dihydropteridine => H+ + AMP + 2-Amino-4-hydroxy-6-hydroxymethyl-7,8-dihydropteridine diphosphate in the cytosol. 2-amino-4-hydroxy-6-hydroxymethyldihydropteridine diphosphokinase (EC 2.7.6.3), encoded by I3242_08205.
- 2-Amino-4-hydroxy-6-hydroxymethyl-7,8-dihydropteridine + 4-Aminobenzoate => H2O + Dihydropteroate in the cytosol. dihydropteroate synthase (EC 2.5.1.15), encoded by I3242_08210.